One subsystem of filtered-Reactions.tbl (DriesClose/Validation-PaRMMoSaHN), a genome-scale metabolic model of an organism or community that the file does not name: 19 reactions and 2 genes.

1. Succinyl-CoA:acetyl-CoA C-acyltransferase, EC 2.3.1.9, 2.3.1.16
   CoA + 3-Oxoadipyl-CoA -> Acetyl-CoA + Succinyl-CoA  (cytosol)
   Genes: KDHFCO_04870 or KDHFCO_10185
   KEGG R00829; MetaNetX MNXR94967

2. acetyl-CoA:propanoyl-CoA 2-C-acetyltransferase, EC 2.3.1.9, 2.3.1.16
   Acetyl-CoA + Propionyl-CoA <-> CoA + 2-Methylacetoacetyl-CoA  (cytosol)
   Genes: KDHFCO_04870 or KDHFCO_10185
   KEGG R00927; MetaNetX MNXR95195

3. butanoyl-CoA:acetyl-CoA C-butanoyltransferase, EC 2.3.1.9, 2.3.1.16
   Acetyl-CoA + Butyryl-CoA <-> CoA + 3-Oxohexanoyl-CoA  (cytosol)
   Genes: KDHFCO_04870 or KDHFCO_10185
   KEGG R01177; MetaNetX MNXR95196

4. Octanoyl-CoA:acetyl-CoA C-acyltransferase, EC 2.3.1.9, 2.3.1.16
   Acetyl-CoA + Octanoyl-CoA <-> CoA + 3-Oxodecanoyl-CoA  (cytosol)
   Genes: KDHFCO_04870 or KDHFCO_10185
   KEGG R03778; MetaNetX MNXR95198

5. myristoyl-CoA:acetylCoA C-myristoyltransferase, EC 2.3.1.9, 2.3.1.16
   Acetyl-CoA + Myristoyl-CoA <-> CoA + 3-Oxopalmitoyl-CoA  (cytosol)
   Genes: KDHFCO_04870 or KDHFCO_10185
   KEGG R03991; MetaNetX MNXR95203

6. Decanoyl-CoA:acetyl-CoA C-acyltransferase, EC 2.3.1.9, 2.3.1.16
   Acetyl-CoA + Decanoyl-CoA <-> CoA + 3-Oxododecanoyl-CoA  (cytosol)
   Genes: KDHFCO_04870 or KDHFCO_10185
   KEGG R04742; MetaNetX MNXR95200

7. Hexanoyl-CoA:acetyl-CoA C-acyltransferase, EC 2.3.1.9, 2.3.1.16
   Acetyl-CoA + Hexanoyl-CoA <-> CoA + 3-Oxooctanoyl-CoA  (cytosol)
   Genes: KDHFCO_04870 or KDHFCO_10185
   KEGG R04747; MetaNetX MNXR109092

8. rxn03796, EC 2.3.1.9, 2.3.1.16
   CoA + Benzoyl acetyl-CoA <-> H+ + Acetyl-CoA + Benzoyl-CoA  (cytosol)
   Genes: KDHFCO_04870 or KDHFCO_10185
   KEGG R05506; MetaNetX MNXR109642

9. Acyl-CoA:acetyl-CoA C-acyltransferase, EC 2.3.1.9, 2.3.1.16
   Acetyl-CoA + Acyl-CoA <-> CoA + 3-Oxoacyl-CoA  (cytosol)
   Genes: KDHFCO_04870 or KDHFCO_10185
   KEGG R00391; MetaNetX MNXR100928

10. Lauroyl-CoA:acetyl-CoA C-acyltransferase, EC 2.3.1.9, 2.3.1.16
   Acetyl-CoA + Lauroyl-CoA <-> CoA + 3-Oxotetradecanoyl-CoA  (cytosol)
   Genes: KDHFCO_04870 or KDHFCO_10185
   KEGG R03858; MetaNetX MNXR95201

11. rxn07681, EC 2.3.1.9, 2.3.1.16
   Acetyl-CoA + OPC6-CoA <-> CoA + 3-Oxo-OPC8-CoA  (cytosol)
   Genes: KDHFCO_04870 or KDHFCO_10185
   KEGG R07891; MetaNetX MNXR111474

12. rxn07685, EC 2.3.1.9, 2.3.1.16
   Acetyl-CoA + OPC4-CoA <-> CoA + 3-Oxo-OPC6-CoA  (cytosol)
   Genes: KDHFCO_04870 or KDHFCO_10185
   KEGG R07895; MetaNetX MNXR111478

13. rxn07689, EC 2.3.1.9, 2.3.1.16
   Acetyl-CoA + (+)-7-Isojasmonic acid CoA <-> CoA + 3-Oxo-OPC4-CoA  (cytosol)
   Genes: KDHFCO_04870 or KDHFCO_10185
   KEGG R07899; MetaNetX MNXR111482

14. rxn07727, EC 2.3.1.9, 2.3.1.16
   Acetyl-CoA + (4Z,7Z,10Z,13Z,16Z,19Z)-Docosahexaenoyl-CoA <-> CoA + (6Z,9Z,12Z,15Z,18Z,21Z)-3-Oxotetracosahexa-6,9,12,15,18,21-enoyl-CoA  (cytosol)
   Genes: KDHFCO_04870 or KDHFCO_10185
   KEGG R07937; MetaNetX MNXR111520

15. rxn07743, EC 2.3.1.9, 2.3.1.16
   Acetyl-CoA + (4Z,7Z,10Z,13Z,16Z)-Docosapentaenoyl-CoA <-> CoA + (6Z,9Z,12Z,15Z,18Z)-3-Oxotetracosapenta-6,9,12,15,18-enoyl-CoA  (cytosol)
   Genes: KDHFCO_04870 or KDHFCO_10185
   KEGG R07953; MetaNetX MNXR111536

16. 7-methyl-3-oxo-6-octenoyl-CoA:acetyl-CoA C-acyltransferase, EC 2.3.1.9, 2.3.1.16
   CoA + 7-Methyl-3-oxo-6-octenoyl-CoA <-> Acetyl-CoA + 5-Methylhex-4-enoyl-CoA  (cytosol)
   Genes: KDHFCO_04870 or KDHFCO_10185
   KEGG R08091; MetaNetX MNXR111670

17. 3-methylcrotonyl-CoA:acetyl-CoA C-acyltransferase, EC 2.3.1.9, 2.3.1.16
   CoA + 5-Methyl-3-oxo-4-hexenoyl-CoA <-> H+ + Acetyl-CoA + Dimethylacryloyl-CoA  (cytosol)
   Genes: KDHFCO_04870 or KDHFCO_10185
   KEGG R08095; MetaNetX MNXR111674

18. acetyl-CoA C-acyltransferase, putative / 3-ketoacyl-CoA thiolase, putative, EC 2.3.1.9, 2.3.1.16
   CoA + 3alpha,7alpha-Dihydroxy-5beta-24-oxocholestanoyl-CoA -> Propionyl-CoA + Chenodeoxyglycocholoyl-CoA  (cytosol)
   Genes: KDHFCO_04870 or KDHFCO_10185

19. 3-ketoacyl-CoA thiolase, EC 2.3.1.9, 2.3.1.16
   CoA + 3-Oxostearoyl-CoA -> H+ + Acetyl-CoA + Palmitoyl-CoA  (cytosol)
   Genes: KDHFCO_04870 or KDHFCO_10185

Genes: KDHFCO_04870, KDHFCO_10185

Subsystem: fatty acid beta-oxidation (peroxisome, yeast)